# Cardiolipin Biosynthesis CL(14:0/18:1(11Z)/14:0/18:1(11Z)) (SMP0008405, PW009263)

Organism: Saccharomyces cerevisiae
Category: Metabolite Pathway / Metabolic

## Summary
The biosynthesis of cardiolipin (CL) begins in the endoplasmic reticulum. Glycerone phosphate interacts with an NADPH resulting in the release of NADP and glycerol 3-phosphate. Glycerol 3-phosphate reacts with glycerol-3-phosphate O-acyltransferase resulting in the release of 1-acyl-sn-glycerol 3-phosphate (lysophosphatidic acid or LysoPA). The resulting compound reacts with an acyl-CoA via lysophosphatidate acyltransferase, resulting in the release of a phosphatidic acid (PA or 1,2-diacyl-sn-glycerol 3-phosphate). Phosphatidic acid is transported to the mitochondrial outer membrane. Once in, it gets transported into the mitochondrial inner membrane. The phosphatidic acid reacts with cytidine triphosphate through a phosphatidate cytidyltransferase resulting in the release of a CDP-diacylglycerol (CDP-DG). The resulting compound reacts with a glycerol 3-phosphate through a CDP-diacylglycerol-glycerol-3-phosphate 3-phosphatidyltransferase resulting in the release of cytidine monophosphate and phosphatidylglycerophosphate (PGP). PGP reacts with phosphatidylglycerophosphatase GEP4 resulting in the release of phosphatidylglycerol (PG). PG reacts with a CDP-DG through a cardiolipin synthase resulting in the release of CL and cytidine monophosphate. Cardiolipin remodelling begins with the removal of an acyl chain to form 1-monolysocardiolipin (1-MLCL) via the lipase Cld1p. This is followed by the enzyme Taz1p transferring an acyl chain from a phospholipid (e.g. phosphatidylcholine) to reform cardiolipin.

## Proteins
Glycerol-3-phosphate O-acyltransferase 2 (GPT2, P36148); Glycerol-3-phosphate O-acyltransferase 1 (SCT1, P32784); acyl-CoA:lyso-phospholipid acyltransferase (ALE1, Q08548); Probable 1-acyl-sn-glycerol-3-phosphate acyltransferase (SLC1, P33333); Lipase 4 (TGL4, P36165); Lysophosphatidic acid:oleoyl-CoA acyltransferase 1 (LOA1, Q06508); Lipase 5 (TGL5, Q12043); CDP-diacylglycerol--glycerol-3-phosphate 3-phosphatidyltransferase (PGS1, P25578); Phosphatidate cytidylyltransferase, mitochondrial (TAM41, P53230); Phosphatidylglycerophosphatase GEP4, mitochondrial (GEP4, P38812); Protein UPS1, mitochondrial (UPS1, Q05776); Mitochondrial distribution and morphology protein 34 (MDM34, P53083); Phosphatidate cytidylyltransferase (CDS1, P38221); Mitochondrial distribution and morphology protein 35 (MDM35, O60200); Maintenance of mitochondrial morphology protein 1 (MMM1, P41800); Mitochondrial distribution and morphology protein 10 (MDM10, P18409); Mitochondrial distribution and morphology protein 12 (MDM12, Q92328); Cardiolipin synthase (CMP-forming) (CRD1, Q07560); lipase Cldp1 (CENPK1137D_3078, N1P9W4); transacylase Taz1p (CENPK1137D_1833, N1NWI7)

## Metabolites
(2E)-Hexadecenoyl-CoA; 1-MLCL(0:0/16:0/16:0/16:0); 1-palmitoylglycerol 3-phosphate; 2-MLCL(16:0/16:0/16:0/0:0); CDP-DG(14:0/18:1(11Z)); CL(14:0/18:1(11Z)/14:0/18:1(11Z)); Coenzyme A; Cytidine monophosphate; Cytidine triphosphate; Glycerol 3-phosphate; Glycerone phosphate; Hydrogen Ion; NADP; NADPH; PA(14:0/18:1(11Z)); PG(14:0/18:1(11Z)); PGP(14:0/18:1(11Z)); Palmityl-CoA; Phosphate; Pyrophosphate; Water

## Reactions
1. Hydrogen Ion + Glycerone phosphate + NADPH => NADP + Glycerol 3-phosphate
2. (2E)-Hexadecenoyl-CoA + Glycerol 3-phosphate => Coenzyme A + 1-palmitoylglycerol 3-phosphate; catalyst: Glycerol-3-phosphate O-acyltransferase (GPT2, SCT1)
3. Palmityl-CoA + 1-palmitoylglycerol 3-phosphate => Coenzyme A + PA(14:0/18:1(11Z)); catalyst: oleoyl-CoA: lysophosphatidate acyltransferase (LOA1, ALE1, TGL4, SLC1, TGL5)
4. Transport: PA(14:0/18:1(11Z)) [Mitochondrial Outer Membrane] => PA(14:0/18:1(11Z)) [Inner Membrane]; transporter: Ups1/Mdm35p heterodimer (UPS1, MDM35)
5. Transport: PA(14:0/18:1(11Z)) [Endoplasmic Reticulum] => PA(14:0/18:1(11Z)) [Mitochondrial Outer Membrane]; transporter: ERMES COMPLEX (MMM1, MDM12, MDM10, MDM34)
6. Cytidine triphosphate + Hydrogen Ion + PA(14:0/18:1(11Z)) => CDP-DG(14:0/18:1(11Z)) + Pyrophosphate; catalyst: Phosphatidate cytidylyltransferase (CDS1, TAM41); EC 2.7.7.41
7. CDP-DG(14:0/18:1(11Z)) + Glycerol 3-phosphate => Cytidine monophosphate + Hydrogen Ion + PGP(14:0/18:1(11Z)); catalyst: CDP-diacylglycerol--glycerol-3-phosphate 3-phosphatidyltransferase (PGS1); EC 2.7.8.5
8. Water + PGP(14:0/18:1(11Z)) => Phosphate + PG(14:0/18:1(11Z)); catalyst: Phosphatidylglycerophosphatase GEP4, mitochondrial (GEP4); EC 3.1.3.27
9. CDP-DG(14:0/18:1(11Z)) + PG(14:0/18:1(11Z)) => Cytidine monophosphate + CL(14:0/18:1(11Z)/14:0/18:1(11Z)) + Hydrogen Ion; catalyst: Cardiolipin synthase (CMP-forming) (CRD1); EC 2.7.8.41
10. CL(14:0/18:1(11Z)/14:0/18:1(11Z)) => CL(14:0/18:1(11Z)/14:0/18:1(11Z)) (the change is not specified)
11. CL(14:0/18:1(11Z)/14:0/18:1(11Z)) => 1-MLCL(0:0/16:0/16:0/16:0); catalyst: lipase Cldp1 (CENPK1137D_3078)
12. 1-MLCL(0:0/16:0/16:0/16:0) => 2-MLCL(16:0/16:0/16:0/0:0)
13. 2-MLCL(16:0/16:0/16:0/0:0) => 2-MLCL(16:0/16:0/16:0/0:0) (the change is not specified)
14. 2-MLCL(16:0/16:0/16:0/0:0) => CL(14:0/18:1(11Z)/14:0/18:1(11Z)); catalyst: transacylase Taz1p (CENPK1137D_1833)

## References
PMID 8196651, PMID 7961476, PMID 15210723, PMID 7476212, PMID 8789261, PMID 9169874, PMID 11544256, PMID 8196765, PMID 24374639, PMID 7608137, PMID 1332308, PMID 8972579, PMID 8203164